A KEGG organism pathway
Organism: Neisseria wadsworthii (Prokaryotes > Bacteria > Betaproteobacteria > Neisseria)
Derived from the reference map by orthology, which does not show that the pathway is active here.

Reaction sequence 1
1. Pyruvate => (S)-2-Acetolactate. (S)-2-Acetolactate + CO2 <=> 2 Pyruvate (R00226, EC 2.2.1.6). Catalysed by acetolactate synthase I/II/III large subunit: ilvB (H3L96_06640); acetolactate synthase I/III small subunit: ilvN (H3L96_06645).
2. (S)-2-Acetolactate <=> 3-Hydroxy-3-methyl-2-oxobutanoic acid (R05071, EC 1.1.1.86). Catalysed by ketol-acid reductoisomerase: ilvC (H3L96_06655).
3. 3-Hydroxy-3-methyl-2-oxobutanoic acid => (R)-2,3-Dihydroxy-3-methylbutanoate. (R)-2,3-Dihydroxy-3-methylbutanoate + NADP+ <=> 3-Hydroxy-3-methyl-2-oxobutanoic acid + NADPH + H+ (R04440, EC 1.1.1.86). Catalysed by ketol-acid reductoisomerase: ilvC.
- Alternative to steps 2-3: (S)-2-Acetolactate => (R)-2,3-Dihydroxy-3-methylbutanoate. (R)-2,3-Dihydroxy-3-methylbutanoate + NADP+ <=> (S)-2-Acetolactate + NADPH + H+ (R04439, EC 1.1.1.86). Catalysed by ketol-acid reductoisomerase: ilvC.
4. (R)-2,3-Dihydroxy-3-methylbutanoate => 3-Methyl-2-oxobutanoic acid. (R)-2,3-Dihydroxy-3-methylbutanoate <=> 3-Methyl-2-oxobutanoic acid + H2O (R04441, EC 4.2.1.9). Catalysed by dihydroxy-acid dehydratase: ilvD (H3L96_09435).
5. 3-Methyl-2-oxobutanoic acid <=> L-Valine. L-Valine + 2-Oxoglutarate <=> 3-Methyl-2-oxobutanoic acid + L-Glutamate (R01214, EC 2.6.1.42). Catalysed by branched-chain amino acid aminotransferase: ilvE (H3L96_02380).
6. New starting compound: 2-Oxobutanoate => (S)-2-Aceto-2-hydroxybutanoate. Pyruvate + 2-Oxobutanoate <=> (S)-2-Aceto-2-hydroxybutanoate + CO2 (R08648, EC 2.2.1.6). Catalysed by acetolactate synthase I/II/III large subunit: ilvB; acetolactate synthase I/III small subunit: ilvN.
7. (S)-2-Aceto-2-hydroxybutanoate <=> (R)-3-Hydroxy-3-methyl-2-oxopentanoate (R05069, EC 1.1.1.86). Catalysed by ketol-acid reductoisomerase: ilvC.
8. (R)-3-Hydroxy-3-methyl-2-oxopentanoate => (R)-2,3-Dihydroxy-3-methylpentanoate. (R)-2,3-Dihydroxy-3-methylpentanoate + NADP+ <=> (R)-3-Hydroxy-3-methyl-2-oxopentanoate + NADPH + H+ (R05068, EC 1.1.1.86). Catalysed by ketol-acid reductoisomerase: ilvC.
9. (R)-2,3-Dihydroxy-3-methylpentanoate => (S)-3-Methyl-2-oxopentanoic acid. (R)-2,3-Dihydroxy-3-methylpentanoate <=> (S)-3-Methyl-2-oxopentanoic acid + H2O (R05070, EC 4.2.1.9). Catalysed by dihydroxy-acid dehydratase: ilvD.
10. (S)-3-Methyl-2-oxopentanoic acid <=> L-Isoleucine. L-Isoleucine + 2-Oxoglutarate <=> (S)-3-Methyl-2-oxopentanoic acid + L-Glutamate (R02199, EC 2.6.1.42). Catalysed by branched-chain amino acid aminotransferase: ilvE.

Reaction sequence 2
1. L-Aspartate => 4-Phospho-L-aspartate. ATP + L-Aspartate <=> ADP + 4-Phospho-L-aspartate (R00480, EC 2.7.2.4). Catalysed by aspartate kinase: H3L96_07180.
2. 4-Phospho-L-aspartate => L-Aspartate 4-semialdehyde. L-Aspartate 4-semialdehyde + Orthophosphate + NADP+ <=> 4-Phospho-L-aspartate + NADPH + H+ (R02291, EC 1.2.1.11). Catalysed by aspartate-semialdehyde dehydrogenase: asd (H3L96_01565).
3. L-Aspartate 4-semialdehyde => (2S,4S)-4-Hydroxy-2,3,4,5-tetrahydrodipicolinate. L-Aspartate 4-semialdehyde + Pyruvate <=> (2S,4S)-4-Hydroxy-2,3,4,5-tetrahydrodipicolinate + H2O (R10147, EC 4.3.3.7). Catalysed by 4-hydroxy-tetrahydrodipicolinate synthase: dapA (H3L96_05210), H3L96_08540.
4. (2S,4S)-4-Hydroxy-2,3,4,5-tetrahydrodipicolinate => 2,3,4,5-Tetrahydrodipicolinate. 2,3,4,5-Tetrahydrodipicolinate + NAD+ + H2O <=> (2S,4S)-4-Hydroxy-2,3,4,5-tetrahydrodipicolinate + NADH + H+ (R04198, EC 1.17.1.8). Catalysed by 4-hydroxy-tetrahydrodipicolinate reductase: dapB (H3L96_02470). Alternatively: 2,3,4,5-Tetrahydrodipicolinate + NADP+ + H2O <=> (2S,4S)-4-Hydroxy-2,3,4,5-tetrahydrodipicolinate + NADPH + H+ (R04199, EC 1.17.1.8). Catalysed by 4-hydroxy-tetrahydrodipicolinate reductase: dapB.
5. 2,3,4,5-Tetrahydrodipicolinate => N-Succinyl-2-L-amino-6-oxoheptanedioate. Succinyl-CoA + 2,3,4,5-Tetrahydrodipicolinate + H2O <=> CoA + N-Succinyl-2-L-amino-6-oxoheptanedioate (R04365, EC 2.3.1.117). Catalysed by 2,3,4,5-tetrahydropyridine-2,6-dicarboxylate N-succinyltransferase: dapD (H3L96_02495).
6. N-Succinyl-2-L-amino-6-oxoheptanedioate => N-Succinyl-LL-2,6-diaminoheptanedioate. N-Succinyl-LL-2,6-diaminoheptanedioate + 2-Oxoglutarate <=> N-Succinyl-2-L-amino-6-oxoheptanedioate + L-Glutamate (R04475, EC 2.6.1.17). Catalysed by acetylornithine/N-succinyldiaminopimelate aminotransferase: H3L96_07450; N-succinyldiaminopimelate aminotransferase: H3L96_08745.
7. N-Succinyl-LL-2,6-diaminoheptanedioate => LL-2,6-Diaminoheptanedioate. N-Succinyl-LL-2,6-diaminoheptanedioate + H2O <=> Succinate + LL-2,6-Diaminoheptanedioate (R02734, EC 3.5.1.18). Catalysed by succinyl-diaminopimelate desuccinylase: dapE (H3L96_09260).
8. LL-2,6-Diaminoheptanedioate <=> meso-2,6-Diaminoheptanedioate (R02735, EC 5.1.1.7). Catalysed by diaminopimelate epimerase: dapF (H3L96_07260).
9. meso-2,6-Diaminoheptanedioate => L-Lysine. meso-2,6-Diaminoheptanedioate <=> L-Lysine + CO2 (R00451, EC 4.1.1.20). Catalysed by diaminopimelate decarboxylase: lysA (H3L96_03185).

Reaction sequence 3
1. Phosphoenolpyruvate + D-Erythrose 4-phosphate => 2-Dehydro-3-deoxy-D-arabino-heptonate 7-phosphate. Phosphoenolpyruvate + D-Erythrose 4-phosphate + H2O <=> 2-Dehydro-3-deoxy-D-arabino-heptonate 7-phosphate + Orthophosphate (R01826, EC 2.5.1.54). Catalysed by 3-deoxy-7-phosphoheptulonate synthase: aroG (H3L96_03795).
2. 2-Dehydro-3-deoxy-D-arabino-heptonate 7-phosphate => 3-Dehydroquinate. 2-Dehydro-3-deoxy-D-arabino-heptonate 7-phosphate <=> 3-Dehydroquinate + Orthophosphate (R03083, EC 4.2.3.4). Catalysed by 3-dehydroquinate synthase: aroB (H3L96_06025).
3. 3-Dehydroquinate => 3-Dehydroshikimate. 3-Dehydroquinate <=> 3-Dehydroshikimate + H2O (R03084, EC 4.2.1.10). Catalysed by 3-dehydroquinate dehydratase II: aroQ (H3L96_07880).
4. 3-Dehydroshikimate => Shikimate. Shikimate + NADP+ <=> 3-Dehydroshikimate + NADPH + H+ (R02413, EC 1.1.1.25). Catalysed by shikimate dehydrogenase: aroE (H3L96_02450).
5. Shikimate => Shikimate 3-phosphate. ATP + Shikimate <=> ADP + Shikimate 3-phosphate (R02412, EC 2.7.1.71). Catalysed by shikimate kinase: H3L96_06020.
6. Shikimate 3-phosphate => 5-O-(1-Carboxyvinyl)-3-phosphoshikimate. Phosphoenolpyruvate + Shikimate 3-phosphate <=> Orthophosphate + 5-O-(1-Carboxyvinyl)-3-phosphoshikimate (R03460, EC 2.5.1.19). Catalysed by 3-phosphoshikimate 1-carboxyvinyltransferase: aroA (H3L96_09065).
7. 5-O-(1-Carboxyvinyl)-3-phosphoshikimate => Chorismate. 5-O-(1-Carboxyvinyl)-3-phosphoshikimate <=> Chorismate + Orthophosphate (R01714, EC 4.2.3.5). Catalysed by chorismate synthase: aroC (H3L96_09550).

Reaction sequence 4 (genes listed for only part of it)
1. 5-Phospho-alpha-D-ribose 1-diphosphate => 1-(5-Phospho-D-ribosyl)-ATP. 1-(5-Phospho-D-ribosyl)-ATP + Diphosphate <=> ATP + 5-Phospho-alpha-D-ribose 1-diphosphate (R01071, EC 2.4.2.17). Catalysed by ATP phosphoribosyltransferase: H3L96_08595; ATP phosphoribosyltransferase regulatory subunit: H3L96_07685.
2. 1-(5-Phospho-D-ribosyl)-ATP => Phosphoribosyl-AMP. 1-(5-Phospho-D-ribosyl)-ATP + H2O <=> Phosphoribosyl-AMP + Diphosphate (R04035, EC 3.6.1.31). Catalysed by phosphoribosyl-ATP pyrophosphohydrolase: H3L96_01625.
3. Phosphoribosyl-AMP => 5-(5-Phospho-D-ribosylaminoformimino)-1-(5-phosphoribosyl)-imidazole-4-carboxamide. Phosphoribosyl-AMP + H2O <=> 5-(5-Phospho-D-ribosylaminoformimino)-1-(5-phosphoribosyl)-imidazole-4-carboxamide (R04037, EC 3.5.4.19). Catalysed by phosphoribosyl-AMP cyclohydrolase: hisI (H3L96_01630).
4. 5-(5-Phospho-D-ribosylaminoformimino)-1-(5-phosphoribosyl)-imidazole-4-carboxamide <=> N-(5'-Phospho-D-1'-ribulosylformimino)-5-amino-1-(5''-phospho-D-ribosyl)-4-imidazolecarboxamide (R04640, EC 5.3.1.16). Catalysed by phosphoribosylformimino-5-aminoimidazole carboxamide ribotide isomerase: hisA (H3L96_06110).
5. N-(5'-Phospho-D-1'-ribulosylformimino)-5-amino-1-(5''-phospho-D-ribosyl)-4-imidazolecarboxamide => D-erythro-1-(Imidazol-4-yl)glycerol 3-phosphate. N-(5'-Phospho-D-1'-ribulosylformimino)-5-amino-1-(5''-phospho-D-ribosyl)-4-imidazolecarboxamide + L-Glutamine <=> D-erythro-1-(Imidazol-4-yl)glycerol 3-phosphate + 1-(5'-Phosphoribosyl)-5-amino-4-imidazolecarboxamide + L-Glutamate (R04558, EC 4.3.2.10). Catalysed by imidazole glycerol-phosphate synthase subunit HisF: hisF (H3L96_06120); imidazole glycerol-phosphate synthase subunit HisH: hisH (H3L96_06105).
6. D-erythro-1-(Imidazol-4-yl)glycerol 3-phosphate => 3-(Imidazol-4-yl)-2-oxopropyl phosphate. D-erythro-1-(Imidazol-4-yl)glycerol 3-phosphate <=> 3-(Imidazol-4-yl)-2-oxopropyl phosphate + H2O (R03457, EC 4.2.1.19). Catalysed by imidazoleglycerol-phosphate dehydratase: hisB (H3L96_06100).
7. 3-(Imidazol-4-yl)-2-oxopropyl phosphate => L-Histidinol phosphate. L-Histidinol phosphate + 2-Oxoglutarate <=> 3-(Imidazol-4-yl)-2-oxopropyl phosphate + L-Glutamate (R03243, EC 2.6.1.9). Catalysed by histidinol-phosphate aminotransferase: H3L96_06095.
8. L-Histidinol phosphate => L-Histidinol. Reaction R03013. No gene is listed for this step.
9. L-Histidinol => L-Histidinal. L-Histidinol + NAD+ <=> L-Histidinal + NADH + H+ (R03012, EC 1.1.1.23). Catalysed by histidinol dehydrogenase: hisD (H3L96_08605).
10. L-Histidinal => L-Histidine. L-Histidinal + H2O + NAD+ <=> L-Histidine + NADH + H+ (R01163, EC 1.1.1.23). Catalysed by histidinol dehydrogenase: hisD.

Reaction sequence 5
1. Chorismate => Anthranilate. Chorismate + Ammonia <=> Anthranilate + Pyruvate + H2O (R00985, EC 4.1.3.27). Catalysed by anthranilate synthase component I: H3L96_11795; anthranilate synthase component II: H3L96_07645. Alternatively: Chorismate + L-Glutamine <=> Anthranilate + Pyruvate + L-Glutamate (R00986, EC 4.1.3.27). Catalysed by anthranilate synthase component I: H3L96_11795; anthranilate synthase component II: H3L96_07645.
2. Anthranilate => N-(5-Phospho-D-ribosyl)anthranilate. N-(5-Phospho-D-ribosyl)anthranilate + Diphosphate <=> Anthranilate + 5-Phospho-alpha-D-ribose 1-diphosphate (R01073, EC 2.4.2.18). Catalysed by anthranilate phosphoribosyltransferase: trpD (H3L96_07640).
3. N-(5-Phospho-D-ribosyl)anthranilate <=> 1-(2-Carboxyphenylamino)-1-deoxy-D-ribulose 5-phosphate (R03509, EC 5.3.1.24). Catalysed by phosphoribosylanthranilate isomerase: H3L96_00590.
4. 1-(2-Carboxyphenylamino)-1-deoxy-D-ribulose 5-phosphate => Indoleglycerol phosphate. 1-(2-Carboxyphenylamino)-1-deoxy-D-ribulose 5-phosphate <=> Indoleglycerol phosphate + CO2 + H2O (R03508, EC 4.1.1.48). Catalysed by indole-3-glycerol phosphate synthase: trpC (H3L96_05980).
5. Indoleglycerol phosphate => L-Tryptophan. L-Serine + Indoleglycerol phosphate <=> L-Tryptophan + D-Glyceraldehyde 3-phosphate + H2O (R02722, EC 4.2.1.20). Catalysed by tryptophan synthase alpha chain: H3L96_05870; tryptophan synthase beta chain: trpB (H3L96_00580), trpB (H3L96_07200).

Reaction sequence 6
1. L-Glutamate => N-Acetyl-L-glutamate. Acetyl-CoA + L-Glutamate <=> CoA + N-Acetyl-L-glutamate (R00259, EC 2.3.1.1). Catalysed by glutamate N-acetyltransferase / amino-acid N-acetyltransferase: argJ (H3L96_01925); amino-acid N-acetyltransferase: argA (H3L96_00155).
2. N-Acetyl-L-glutamate => N-Acetyl-L-glutamate 5-phosphate. ATP + N-Acetyl-L-glutamate <=> ADP + N-Acetyl-L-glutamate 5-phosphate (R02649, EC 2.7.2.8). Catalysed by acetylglutamate kinase: argB (H3L96_10305).
3. N-Acetyl-L-glutamate 5-phosphate => N-Acetyl-L-glutamate 5-semialdehyde. N-Acetyl-L-glutamate 5-semialdehyde + Orthophosphate + NADP+ <=> N-Acetyl-L-glutamate 5-phosphate + NADPH + H+ (R03443, EC 1.2.1.38). Catalysed by N-acetyl-gamma-glutamyl-phosphate reductase: H3L96_10635.
4. N-Acetyl-L-glutamate 5-semialdehyde => N-Acetylornithine. N-Acetylornithine + 2-Oxoglutarate <=> N-Acetyl-L-glutamate 5-semialdehyde + L-Glutamate (R02283, EC 2.6.1.11). Catalysed by acetylornithine/N-succinyldiaminopimelate aminotransferase: H3L96_07450.
5. N-Acetylornithine => L-Ornithine. N-Acetylornithine + H2O <=> Acetate + L-Ornithine (R00669, EC 3.5.1.16). Catalysed by acetylornithine deacetylase: argE (H3L96_02835). Alternatively: N-Acetylornithine + L-Glutamate <=> L-Ornithine + N-Acetyl-L-glutamate (R02282, EC 2.3.1.35). Catalysed by glutamate N-acetyltransferase / amino-acid N-acetyltransferase: argJ.

Reaction sequence 7
1. Glycerone phosphate <=> D-Glyceraldehyde 3-phosphate. D-Glyceraldehyde 3-phosphate <=> Glycerone phosphate (R01015, EC 5.3.1.1). Catalysed by triosephosphate isomerase (TIM): H3L96_00670.
2. D-Glyceraldehyde 3-phosphate <=> 3-Phospho-D-glyceroyl phosphate. D-Glyceraldehyde 3-phosphate + Orthophosphate + NAD+ <=> 3-Phospho-D-glyceroyl phosphate + NADH + H+ (R01061, EC 1.2.1.12). Catalysed by glyceraldehyde 3-phosphate dehydrogenase (phosphorylating): gap (H3L96_03055), gap (H3L96_06370).
3. 3-Phospho-D-glyceroyl phosphate <=> 3-Phospho-D-glycerate. ATP + 3-Phospho-D-glycerate <=> ADP + 3-Phospho-D-glyceroyl phosphate (R01512, EC 2.7.2.3). Catalysed by phosphoglycerate kinase: H3L96_02550.
4. 3-Phospho-D-glycerate <=> 2-Phospho-D-glycerate. 2-Phospho-D-glycerate <=> 3-Phospho-D-glycerate (R01518, EC 5.4.2.11). Catalysed by 2,3-bisphosphoglycerate-dependent phosphoglycerate mutase: H3L96_03045.
5. 2-Phospho-D-glycerate <=> Phosphoenolpyruvate. 2-Phospho-D-glycerate <=> Phosphoenolpyruvate + H2O (R00658, EC 4.2.1.11). Catalysed by enolase 1/2/3: eno (H3L96_11455).
6. Phosphoenolpyruvate => Pyruvate. ATP + Pyruvate <=> ADP + Phosphoenolpyruvate (R00200, EC 2.7.1.40). Catalysed by pyruvate kinase: pyk (H3L96_02845).

Reaction sequence 8
1. L-Aspartate => 4-Phospho-L-aspartate. Reaction R00480 (H3L96_07180), as in step 1 of reaction sequence 2.
2. 4-Phospho-L-aspartate => L-Aspartate 4-semialdehyde. Reaction R02291 (asd), as in step 2 of reaction sequence 2.
3. L-Aspartate 4-semialdehyde => L-Homoserine. L-Homoserine + NAD+ <=> L-Aspartate 4-semialdehyde + NADH + H+ (R01773, EC 1.1.1.3). Catalysed by homoserine dehydrogenase: H3L96_07015. Alternatively: L-Homoserine + NADP+ <=> L-Aspartate 4-semialdehyde + NADPH + H+ (R01775, EC 1.1.1.3). Catalysed by homoserine dehydrogenase: H3L96_07015.
4. L-Homoserine => O-Phospho-L-homoserine. ATP + L-Homoserine <=> ADP + O-Phospho-L-homoserine (R01771, EC 2.7.1.39). Catalysed by homoserine kinase type II: thrB (H3L96_02240).
5. O-Phospho-L-homoserine => L-Threonine. O-Phospho-L-homoserine + H2O <=> L-Threonine + Orthophosphate (R01466, EC 4.2.3.1). Catalysed by threonine synthase: H3L96_08625.

Reaction sequence 9
1. D-Fructose 6-phosphate + D-Glyceraldehyde 3-phosphate <=> D-Erythrose 4-phosphate + D-Xylulose 5-phosphate (R01067, EC 2.2.1.1). Catalysed by transketolase: tkt (H3L96_08815).
2. D-Erythrose 4-phosphate + D-Fructose 6-phosphate <=> Sedoheptulose 7-phosphate + D-Glyceraldehyde 3-phosphate. Sedoheptulose 7-phosphate + D-Glyceraldehyde 3-phosphate <=> D-Erythrose 4-phosphate + D-Fructose 6-phosphate (R08575, EC 2.2.1.2). Catalysed by transaldolase: tal (H3L96_01045).
3. Sedoheptulose 7-phosphate + D-Glyceraldehyde 3-phosphate <=> D-Ribose 5-phosphate + D-Xylulose 5-phosphate (R01641, EC 2.2.1.1). Catalysed by transketolase: tkt.
4. D-Xylulose 5-phosphate <=> D-Ribulose 5-phosphate. D-Ribulose 5-phosphate <=> D-Xylulose 5-phosphate (R01529, EC 5.1.3.1). Catalysed by ribulose-phosphate 3-epimerase: rpe (H3L96_09025).
5. D-Ribulose 5-phosphate <=> D-Ribose 5-phosphate. D-Ribose 5-phosphate <=> D-Ribulose 5-phosphate (R01056, EC 5.3.1.6). Catalysed by ribose 5-phosphate isomerase A: rpiA (H3L96_11900).

Reaction sequence 10
1. Chorismate <=> Prephenate (R01715, EC 5.4.99.5). Catalysed by chorismate mutase / prephenate dehydratase: pheA (H3L96_08795).
2. Prephenate => Phenylpyruvate. Prephenate <=> Phenylpyruvate + H2O + CO2 (R01373, EC 4.2.1.51). Catalysed by chorismate mutase / prephenate dehydratase: pheA.
3. Phenylpyruvate => L-Phenylalanine. L-Phenylalanine + 2-Oxoglutarate <=> Phenylpyruvate + L-Glutamate (R00694, EC 2.6.1.1, 2.6.1.57, 2.6.1.9). Catalysed by aspartate aminotransferase: H3L96_10395; histidinol-phosphate aminotransferase: H3L96_06095; aromatic-amino-acid transaminase: H3L96_11350.

Reaction sequence 11
1. Chorismate => Prephenate. Reaction R01715 (pheA), as in step 1 of reaction sequence 10.
2. Prephenate => 3-(4-Hydroxyphenyl)pyruvate. Prephenate + NAD+ <=> 3-(4-Hydroxyphenyl)pyruvate + CO2 + NADH + H+ (R01728, EC 1.3.1.12). Catalysed by prephenate dehydrogenase: H3L96_01570.
3. 3-(4-Hydroxyphenyl)pyruvate => L-Tyrosine. L-Tyrosine + 2-Oxoglutarate <=> 3-(4-Hydroxyphenyl)pyruvate + L-Glutamate (R00734, EC 2.6.1.1, 2.6.1.57, 2.6.1.9). Catalysed by aspartate aminotransferase: H3L96_10395; histidinol-phosphate aminotransferase: H3L96_06095; aromatic-amino-acid transaminase: H3L96_11350.

Reaction sequence 12
1. Oxaloacetate + Acetyl-CoA => Citrate. Citrate + CoA <=> Acetyl-CoA + H2O + Oxaloacetate (R00351, EC 2.3.3.1, 2.3.3.5). Catalysed by citrate synthase: gltA (H3L96_10820); 2-methylcitrate synthase: prpC (H3L96_03355).
2. Citrate => Isocitrate. Citrate <=> cis-Aconitate + H2O (R01325, EC 4.2.1.3). Catalysed by aconitate hydratase 2 / 2-methylisocitrate dehydratase: acnB (H3L96_10415). Then: Isocitrate <=> cis-Aconitate + H2O (R01900, EC 4.2.1.3). Catalysed by aconitate hydratase 2 / 2-methylisocitrate dehydratase: acnB. Alternatively: Citrate <=> Isocitrate (R01324, EC 4.2.1.3). Catalysed by aconitate hydratase 2 / 2-methylisocitrate dehydratase: acnB.
3. Isocitrate => 2-Oxoglutarate. Isocitrate + NADP+ <=> Oxalosuccinate + NADPH + H+ (R01899, EC 1.1.1.42). Catalysed by isocitrate dehydrogenase: icd (H3L96_09900). Then: Oxalosuccinate <=> 2-Oxoglutarate + CO2 (R00268, EC 1.1.1.42). Catalysed by isocitrate dehydrogenase: icd. Alternatively: Isocitrate + NADP+ <=> 2-Oxoglutarate + CO2 + NADPH + H+ (R00267, EC 1.1.1.42). Catalysed by isocitrate dehydrogenase: icd.

Reaction sequence 13
1. L-Glutamate => L-Glutamyl 5-phosphate. ATP + L-Glutamate <=> ADP + L-Glutamyl 5-phosphate (R00239, EC 2.7.2.11). Catalysed by glutamate 5-kinase: H3L96_04975.
2. L-Glutamyl 5-phosphate => L-Glutamate 5-semialdehyde. L-Glutamate 5-semialdehyde + Orthophosphate + NADP+ <=> L-Glutamyl 5-phosphate + NADPH + H+ (R03313, EC 1.2.1.41). Catalysed by glutamate-5-semialdehyde dehydrogenase: H3L96_06425.
3. L-Glutamate 5-semialdehyde => (S)-1-Pyrroline-5-carboxylate. L-Glutamate 5-semialdehyde <=> (S)-1-Pyrroline-5-carboxylate + H2O (R03314). Non-enzymatic.
4. (S)-1-Pyrroline-5-carboxylate => L-Proline. L-Proline + NADP+ <=> (S)-1-Pyrroline-5-carboxylate + NADPH + H+ (R01251, EC 1.5.1.2). Catalysed by pyrroline-5-carboxylate reductase: H3L96_02960.

Reaction sequence 14
1. Carbamoyl phosphate + L-Ornithine => L-Citrulline. Carbamoyl phosphate + L-Ornithine <=> Orthophosphate + L-Citrulline (R01398, EC 2.1.3.3). Catalysed by ornithine carbamoyltransferase: H3L96_00740.
2. L-Citrulline + L-Aspartate => N-(L-Arginino)succinate. ATP + L-Citrulline + L-Aspartate <=> AMP + Diphosphate + N-(L-Arginino)succinate (R01954, EC 6.3.4.5). Catalysed by argininosuccinate synthase: argG (H3L96_00960).
3. N-(L-Arginino)succinate => L-Arginine + Fumarate. N-(L-Arginino)succinate <=> Fumarate + L-Arginine (R01086, EC 4.3.2.1). Catalysed by argininosuccinate lyase: argH (H3L96_10780).

Reaction sequence 15
1. L-Serine => O-Acetyl-L-serine. L-Serine + Acetyl-CoA <=> O-Acetyl-L-serine + CoA (R00586, EC 2.3.1.30). Catalysed by serine O-acetyltransferase: H3L96_08115, cysE (H3L96_09255).
2. O-Acetyl-L-serine + Hydrogen sulfide => L-Cysteine. O-Acetyl-L-serine + Hydrogen sulfide <=> L-Cysteine + Acetate (R00897, EC 2.5.1.47). Catalysed by cysteine synthase: cysK (H3L96_07270).

Reaction sequence 16 (genes listed for only part of it)
1. L-Aspartate => 4-Phospho-L-aspartate. Reaction R00480 (H3L96_07180), as in step 1 of reaction sequence 2.
2. 4-Phospho-L-aspartate => L-Aspartate 4-semialdehyde. Reaction R02291 (asd), as in step 2 of reaction sequence 2.
3. L-Aspartate 4-semialdehyde => L-Homoserine. Reaction R01773 (H3L96_07015), as in step 3 of reaction sequence 8. Alternatively: Reaction R01775 (H3L96_07015), as in step 3 of reaction sequence 8.
4. L-Homoserine => O-Succinyl-L-homoserine. Succinyl-CoA + L-Homoserine <=> CoA + O-Succinyl-L-homoserine (R01777, EC 2.3.1.46). Catalysed by homoserine O-acetyltransferase/O-succinyltransferase: H3L96_09685.
5. O-Succinyl-L-homoserine => L-Cystathionine. Reaction R03260. No gene is listed for this step.
6. From the product of step 3: L-Homoserine => O-Phospho-L-homoserine. Reaction R01771 (thrB), as in step 4 of reaction sequence 8.
7. O-Phospho-L-homoserine => L-Cystathionine. Reaction R13363. No gene is listed for this step.
8. L-Cystathionine => L-Homocysteine. Reaction R01286. No gene is listed for this step.
9. L-Homocysteine => L-Methionine. 5-Methyltetrahydropteroyltri-L-glutamate + L-Homocysteine <=> Tetrahydropteroyltri-L-glutamate + L-Methionine (R04405, EC 2.1.1.14). Catalysed by 5-methyltetrahydropteroyltriglutamate--homocysteine methyltransferase: metE (H3L96_05235).

Reaction sequence 17 (genes listed for only part of it)
1. Pyruvate => (R)-2-Methylmalate. Reaction R07399. No gene is listed for this step.
2. (R)-2-Methylmalate => 2-Methylmaleate. (R)-2-Methylmalate <=> 2-Methylmaleate + H2O (R03896, EC 4.2.1.35). Catalysed by 3-isopropylmalate/(R)-2-methylmalate dehydratase large subunit: leuC (H3L96_09930); 3-isopropylmalate/(R)-2-methylmalate dehydratase small subunit: leuD (H3L96_09940).
3. 2-Methylmaleate => D-erythro-3-Methylmalate. 2-Methylmaleate + H2O <=> D-erythro-3-Methylmalate (R03898, EC 4.2.1.35). Catalysed by 3-isopropylmalate/(R)-2-methylmalate dehydratase large subunit: leuC; 3-isopropylmalate/(R)-2-methylmalate dehydratase small subunit: leuD.
4. D-erythro-3-Methylmalate => 2-Oxobutanoate. 2-Oxobutanoate + CO2 + NADH + H+ <=> D-erythro-3-Methylmalate + NAD+ (R00994, EC 1.1.1.85). Catalysed by 3-isopropylmalate dehydrogenase: leuB (H3L96_09945).

Reaction sequence 18 (genes listed for only part of it)
1. L-Methionine => S-Adenosyl-L-methionine. Orthophosphate + Diphosphate + S-Adenosyl-L-methionine <=> ATP + L-Methionine + H2O (R00177, EC 2.5.1.6). Catalysed by S-adenosylmethionine synthetase: H3L96_01285.
2. S-Adenosyl-L-methionine => S-Adenosyl-L-homocysteine. Reaction R10404. No gene is listed for this step.
3. S-Adenosyl-L-homocysteine => S-Ribosyl-L-homocysteine. S-Adenosyl-L-homocysteine + H2O <=> S-Ribosyl-L-homocysteine + Adenine (R00194, EC 3.2.2.9). Catalysed by adenosylhomocysteine nucleosidase: H3L96_10295.
4. S-Ribosyl-L-homocysteine => L-Homocysteine. S-Ribosyl-L-homocysteine <=> (S)-4,5-Dihydroxypentane-2,3-dione + L-Homocysteine (R01291, EC 4.4.1.21). Catalysed by S-ribosylhomocysteine lyase: luxS (H3L96_01810).
5. L-Homocysteine => L-Cystathionine. Reaction R10305. No gene is listed for this step.
6. L-Cystathionine => L-Cysteine. Reaction R01001. No gene is listed for this step.

Reaction sequence 19 (genes listed for only part of it)
1. 3-Phospho-D-glycerate <=> 3-Phosphonooxypyruvate. Reaction R01513. No gene is listed for this step.
2. 3-Phosphonooxypyruvate <=> O-Phospho-L-serine. O-Phospho-L-serine + 2-Oxoglutarate <=> 3-Phosphonooxypyruvate + L-Glutamate (R04173, EC 2.6.1.52). Catalysed by phosphoserine aminotransferase: serC (H3L96_06535).
3. O-Phospho-L-serine => L-Serine. O-Phospho-L-serine + H2O <=> L-Serine + Orthophosphate (R00582, EC 3.1.3.3). Catalysed by phosphoserine phosphatase: serB (H3L96_06400).

Further reactions
- N-Acetyl-L-citrulline => L-Citrulline. N-Acetyl-L-citrulline + H2O <=> Acetate + L-Citrulline (R09107, EC 3.5.1.16). Catalysed by acetylornithine deacetylase: argE.
- L-Threonine => 2-Oxobutanoate. L-Threonine <=> 2-Oxobutanoate + Ammonia (R00996, EC 4.3.1.19). Catalysed by threonine dehydratase: ilvA (H3L96_08325).
- D-Fructose 1,6-bisphosphate <=> D-Glyceraldehyde 3-phosphate. D-Fructose 1,6-bisphosphate <=> Glycerone phosphate + D-Glyceraldehyde 3-phosphate (R01068, EC 4.1.2.13). Catalysed by fructose-bisphosphate aldolase, class II: H3L96_02085.
- Prephenate => L-Arogenate. Oxaloacetate + L-Arogenate <=> L-Aspartate + Prephenate (R01731, EC 2.6.1.57). Catalysed by aromatic-amino-acid transaminase: H3L96_11350.
- L-Arogenate => L-Phenylalanine. L-Arogenate <=> L-Phenylalanine + H2O + CO2 (R00691, EC 4.2.1.51). Catalysed by chorismate mutase / prephenate dehydratase: pheA.
- D-Ribose 5-phosphate => 5-Phospho-alpha-D-ribose 1-diphosphate. ATP + D-Ribose 5-phosphate <=> AMP + 5-Phospho-alpha-D-ribose 1-diphosphate (R01049, EC 2.7.6.1). Catalysed by ribose-phosphate pyrophosphokinase: H3L96_00920.
- 3-Methyl-2-oxobutanoic acid => alpha-Isopropylmalate. alpha-Isopropylmalate + CoA <=> Acetyl-CoA + 3-Methyl-2-oxobutanoic acid + H2O (R01213, EC 2.3.3.13). Catalysed by 2-isopropylmalate synthase: H3L96_00525.
- alpha-Isopropylmalate => (2R,3S)-3-Isopropylmalate. (2R,3S)-3-Isopropylmalate <=> alpha-Isopropylmalate (R10170, EC 4.2.1.33). Catalysed by 3-isopropylmalate/(R)-2-methylmalate dehydratase large subunit: leuC; 3-isopropylmalate/(R)-2-methylmalate dehydratase small subunit: leuD.
- (2R,3S)-3-Isopropylmalate => 4-Methyl-2-oxopentanoate. (2R,3S)-3-Isopropylmalate + NAD+ <=> 4-Methyl-2-oxopentanoate + CO2 + NADH + H+ (R10052, EC 1.1.1.85). Catalysed by 3-isopropylmalate dehydrogenase: leuB.
- L-Aspartate <=> Oxaloacetate. L-Aspartate + 2-Oxoglutarate <=> Oxaloacetate + L-Glutamate (R00355, EC 2.6.1.1). Catalysed by aspartate aminotransferase: H3L96_10395.
- L-Glutamate => L-Glutamine. ATP + L-Glutamate + Ammonia <=> ADP + Orthophosphate + L-Glutamine (R00253, EC 6.3.1.2). Catalysed by glutamine synthetase: glnA (H3L96_02445).
- L-Threonine <=> Glycine. L-Threonine <=> Glycine + Acetaldehyde (R00751, EC 4.1.2.48). Catalysed by threonine aldolase: H3L96_03125.
- Glycine <=> L-Serine. 5,10-Methylenetetrahydrofolate + Glycine + H2O <=> Tetrahydrofolate + L-Serine (R00945, EC 2.1.2.1). Catalysed by glycine hydroxymethyltransferase: H3L96_10095.
- L-Serine => Pyruvate. L-Serine <=> Pyruvate + Ammonia (R00220, EC 4.3.1.19). Catalysed by threonine dehydratase: ilvA.
- 2-Oxoglutarate <=> L-Glutamate. L-Alanine + 2-Oxoglutarate <=> Pyruvate + L-Glutamate (R00258, EC 2.6.1.2). Catalysed by alanine-synthesizing transaminase: H3L96_05470.
- (S)-1-Pyrroline-5-carboxylate => L-Proline. L-Proline + NAD+ <=> (S)-1-Pyrroline-5-carboxylate + NADH + H+ (R01248, EC 1.5.1.2). Catalysed by pyrroline-5-carboxylate reductase: H3L96_02960.
- O-Phospho-L-serine => L-Cysteine. O-Phospho-L-serine + Hydrogen sulfide <=> L-Cysteine + Orthophosphate (R07274, EC 2.5.1.47). Catalysed by cysteine synthase: cysK.
- L-Histidinol => L-Histidine. L-Histidinol + 2 NAD+ + H2O <=> L-Histidine + 2 NADH + 2 H+ (R01158, EC 1.1.1.23). Catalysed by histidinol dehydrogenase: hisD.
- L-Leucine <=> 4-Methyl-2-oxopentanoate. L-Leucine + 2-Oxoglutarate <=> 4-Methyl-2-oxopentanoate + L-Glutamate (R01090, EC 2.6.1.42). Catalysed by branched-chain amino acid aminotransferase: ilvE.

The pathway described above: Biosynthesis of amino acids - Neisseria wadsworthii
KEGG pathway nwd01230
Class: Pathway map

This map presents a modular architecture of the biosynthesis pathways of twenty amino acids, which may be viewed as consisting of the core part and its extensions. The core part is the KEGG module for conversion of three-carbon compounds from glyceraldehyde-3P to pyruvate, together with the pathways around serine and glycine. This KEGG module is the most conserved one in the KEGG MODULE database and is found in almost all the completely sequenced genomes. The extensions are the pathways containing the reaction modules RM001, RM033, RM032, and RM002 for biosynthesis of branched-chain amino acids (left) and basic amino acids (bottom), and the pathways for biosynthesis of histidine and aromatic amino acids (top right). It is interesting to note that the so-called essential amino acids that cannot be synthesized in human and other organisms generally appear in these extensions. Furthermore, the bottom extension of basic amino acids appears to be most divergent containing multiple pathways for lysine biosynthesis and multiple gene sets for arginine biosynthesis.

Modules complete in this genome
- Valine/isoleucine biosynthesis, pyruvate => valine / 2-oxobutanoate => isoleucine (M00019)
- Cysteine biosynthesis, serine => cysteine (M00021)
- Shikimate pathway, phosphoenolpyruvate + erythrose-4P => chorismate (M00022)
- Tryptophan biosynthesis, chorismate => tryptophan (M00023)
- Phenylalanine biosynthesis, chorismate => phenylpyruvate => phenylalanine (M00024)
- Tyrosine biosynthesis, chorismate => HPP => tyrosine (M00025)
- Histidine biosynthesis, PRPP => histidine (M00026)
- Ornithine biosynthesis, glutamate => ornithine (M00028)
- Citrate cycle, first carbon oxidation, oxaloacetate => 2-oxoglutarate (M00010)
- Glycolysis, core module involving three-carbon compounds (M00002)
- PRPP biosynthesis, ribose-5P => PRPP (M00005)
- Pentose phosphate pathway, non-oxidative phase, fructose-6P => ribose-5P (M00007)
- Proline biosynthesis, glutamate => proline (M00015)
- Lysine biosynthesis, succinyl-DAP pathway, aspartate => lysine (M00016)
- Threonine biosynthesis, aspartate => homoserine => threonine (M00018)
- Isoleucine biosynthesis, threonine => 2-oxobutanoate => isoleucine (M00570)
- Leucine biosynthesis, 2-oxoisovalerate => 2-oxoisocaproate (M00432)
- Arginine biosynthesis, ornithine => arginine (M00844)
